Nucleotide metabolism - Mesomycoplasma hyopneumoniae 168-L
KEGG pathway mhyl01232
Organism: Mesomycoplasma hyopneumoniae 168-L (Prokaryotes > Bacteria > Mycoplasmatota > Mesomycoplasma)
Derived from the reference map by orthology, which does not show that the pathway is active here.
Class: Pathway map

Deoxyribonucleotide biosynthesis, ADP/GDP/CDP/UDP => dATP/dGTP/dCTP/dUTP (module M00053, partly present)
Step 1: ADP => dADP. dADP + Thioredoxin disulfide + H2O <=> Thioredoxin + ADP (R02017, EC 1.17.4.1). Catalysed by ribonucleoside-diphosphate reductase alpha chain: MHP168L_240; ribonucleoside-diphosphate reductase beta chain: MHP168L_242.
Step 2: dADP <=> dATP. Reaction R01137. No gene is listed for this step.
Step 3: New starting compound: GDP => dGDP. dGDP + Thioredoxin disulfide + H2O <=> GDP + Thioredoxin (R02019, EC 1.17.4.1). Catalysed by ribonucleoside-diphosphate reductase alpha chain: MHP168L_240; ribonucleoside-diphosphate reductase beta chain: MHP168L_242.
Step 4: dGDP <=> dGTP. Reaction R01857. No gene is listed for this step.
Step 5: New starting compound: CDP => dCDP. dCDP + Thioredoxin disulfide + H2O <=> Thioredoxin + CDP (R02024, EC 1.17.4.1). Catalysed by ribonucleoside-diphosphate reductase alpha chain: MHP168L_240; ribonucleoside-diphosphate reductase beta chain: MHP168L_242.
Step 6: dCDP <=> dCTP. Reaction R02326. No gene is listed for this step.
Step 7: New starting compound: UDP <=> dUDP. dUDP + Thioredoxin disulfide + H2O <=> Thioredoxin + UDP (R02018, EC 1.17.4.1). Catalysed by ribonucleoside-diphosphate reductase alpha chain: MHP168L_240; ribonucleoside-diphosphate reductase beta chain: MHP168L_242.
Step 8: dUDP <=> dUTP. Reaction R02331. No gene is listed for this step.

Pyrimidine ribonucleotide biosynthesis, UMP => UDP/UTP,CDP/CTP (module M00052, partly present)
Step 1: UMP <=> UDP. ATP + UMP <=> ADP + UDP (R00158, EC 2.7.4.22). Catalysed by uridylate kinase: MHP168L_546.
Step 2: UDP <=> UTP. Reaction R00156. No gene is listed for this step.
Step 3: UTP => CTP. ATP + UTP + Ammonia <=> ADP + Orthophosphate + CTP (R00571, EC 6.3.4.2). Catalysed by CTP synthase: MHP168L_302. Alternatively: ATP + UTP + L-Glutamine + H2O <=> ADP + Orthophosphate + CTP + L-Glutamate (R00573, EC 6.3.4.2). Catalysed by CTP synthase: MHP168L_302.
Step 4: CTP <=> CDP. Reaction R00570. No gene is listed for this step.

Further reactions
- dTMP => dTDP. ATP + dTMP <=> ADP + dTDP (R02094, EC 2.7.4.9). Catalysed by dTMP kinase: MHP168L_280.
- Inosine <=> Hypoxanthine. Inosine + Orthophosphate <=> Hypoxanthine + alpha-D-Ribose 1-phosphate (R01863, EC 2.4.2.1). Catalysed by purine-nucleoside phosphorylase: MHP168L_087.
- AMP <=> ADP. ATP + AMP <=> 2 ADP (R00127, EC 2.7.4.3). Catalysed by adenylate kinase: MHP168L_129.
- GMP <=> GDP. ATP + GMP <=> ADP + GDP (R00332, EC 2.7.4.8). Catalysed by guanylate kinase: MHP168L_150.
- Guanosine <=> Guanine. Guanosine + Orthophosphate <=> Guanine + alpha-D-Ribose 1-phosphate (R02147, EC 2.4.2.1). Catalysed by purine-nucleoside phosphorylase: MHP168L_087.
- Hypoxanthine => IMP. IMP + Diphosphate <=> Hypoxanthine + 5-Phospho-alpha-D-ribose 1-diphosphate (R01132, EC 2.4.2.8). Catalysed by hypoxanthine phosphoribosyltransferase: MHP168L_283.
- Deoxyguanosine <=> Guanine. Deoxyguanosine + Orthophosphate <=> Guanine + 2-Deoxy-D-ribose 1-phosphate (R01969, EC 2.4.2.1). Catalysed by purine-nucleoside phosphorylase: MHP168L_087.
- Guanine => GMP. GMP + Diphosphate <=> Guanine + 5-Phospho-alpha-D-ribose 1-diphosphate (R01229, EC 2.4.2.8). Catalysed by hypoxanthine phosphoribosyltransferase: MHP168L_283.
- dGMP <=> dGDP. ATP + dGMP <=> ADP + dGDP (R02090, EC 2.7.4.8). Catalysed by guanylate kinase: MHP168L_150.
- Uracil => UMP. UMP + Diphosphate <=> Uracil + 5-Phospho-alpha-D-ribose 1-diphosphate (R00966, EC 2.4.2.9). Catalysed by uracil phosphoribosyltransferase: MHP168L_536.
- Uridine <=> Uracil. Uridine + Orthophosphate <=> Uracil + alpha-D-Ribose 1-phosphate (R01876, EC 2.4.2.2). Catalysed by pyrimidine-nucleoside phosphorylase: MHP168L_086.
- CMP <=> CDP. ATP + CMP <=> ADP + CDP (R00512, EC 2.7.4.25). Catalysed by CMP/dCMP kinase: MHP168L_071.
- Cytidine => Uridine. Cytidine + H2O <=> Uridine + Ammonia (R01878, EC 3.5.4.5). Catalysed by cytidine deaminase: MHP168L_146.
- Cytidine <=> Cytosine. Cytidine + Orthophosphate <=> Cytosine + alpha-D-Ribose 1-phosphate (R02296, EC 2.4.2.2). Catalysed by pyrimidine-nucleoside phosphorylase: MHP168L_086.
- dUMP => dUDP. ATP + dUMP <=> ADP + dUDP (R02098, EC 2.7.4.9). Catalysed by dTMP kinase: MHP168L_280.
- Deoxyuridine => dUMP. ATP + Deoxyuridine <=> ADP + dUMP (R02099, EC 2.7.1.21). Catalysed by thymidine kinase: MHP168L_618.
- dCMP <=> dCDP. ATP + dCMP <=> ADP + dCDP (R01665, EC 2.7.4.25). Catalysed by CMP/dCMP kinase: MHP168L_071.
- Deoxycytidine => Deoxyuridine. Deoxycytidine + H2O <=> Deoxyuridine + Ammonia (R02485, EC 3.5.4.5). Catalysed by cytidine deaminase: MHP168L_146.
- Thymidine => dTMP. ATP + Thymidine <=> ADP + dTMP (R01567, EC 2.7.1.21). Catalysed by thymidine kinase: MHP168L_618.
- Thymidine <=> Thymine. Thymidine + Orthophosphate <=> Thymine + 2-Deoxy-D-ribose 1-phosphate (R01570, EC 2.4.2.2). Catalysed by pyrimidine-nucleoside phosphorylase: MHP168L_086.
- Adenosine <=> Adenine. Adenosine + Orthophosphate <=> Adenine + alpha-D-Ribose 1-phosphate (R01561, EC 2.4.2.1). Catalysed by purine-nucleoside phosphorylase: MHP168L_087.
- Xanthine => Xanthosine 5'-phosphate. Xanthosine 5'-phosphate + Diphosphate <=> Xanthine + 5-Phospho-alpha-D-ribose 1-diphosphate (R02142, EC 2.4.2.8). Catalysed by hypoxanthine phosphoribosyltransferase: MHP168L_283.
- Xanthosine <=> Xanthine. Xanthosine + Orthophosphate <=> Xanthine + alpha-D-Ribose 1-phosphate (R02297, EC 2.4.2.1). Catalysed by purine-nucleoside phosphorylase: MHP168L_087.
- Deoxyinosine <=> Hypoxanthine. Deoxyinosine + Orthophosphate <=> Hypoxanthine + 2-Deoxy-D-ribose 1-phosphate (R02748, EC 2.4.2.1). Catalysed by purine-nucleoside phosphorylase: MHP168L_087.
- dAMP <=> dADP. ATP + dAMP <=> ADP + dADP (R01547, EC 2.7.4.3). Catalysed by adenylate kinase: MHP168L_129.
- Deoxyadenosine <=> Adenine. Deoxyadenosine + Orthophosphate <=> Adenine + 2-Deoxy-D-ribose 1-phosphate (R02557, EC 2.4.2.1). Catalysed by purine-nucleoside phosphorylase: MHP168L_087.
